Sphingolipid metabolism in Escherichia coli H397
Subsystem of AGORA2 Escherichia coli H397, a genome-scale metabolic model of Escherichia coli H397, version 2.01. It holds 13 reactions and 8 genes.

1. N-Acetyl-D-galactosaminyl-(N-acetylneuraminyl)-D-galactosyl-D-glucosylceramide Hydrolase
   N-Acetyl-D-galactosaminyl-1,4-beta-N-acetylneuraminyl-2,3-alpha-D- galactosyl-1,4-beta-D-glucosylceramide + H2O ⇌ N-acetylneuraminate + GA2  (cytosol)
   Genes: WP_000871492.1

2. (N-Acetylneuraminyl)-D-galactosyl-D-glucosylceramide hydrolase
   beta-D-Galactosyl-1,4-beta-D-glucosylceramide + N-acetylneuraminate ⇌ alpha-N-acetylneuraminosyl-(2->3)-beta-D-galactosyl-(1->4)-beta-D-glucosylceramide(1-) + H2O  (cytosol)
   Genes: WP_000871492.1

3. beta-D-Galactosyl-1,4-beta-D-glucosylceramide galactohydrolase
   beta-D-Galactosyl-1,4-beta-D-glucosylceramide + H2O ⇌ D-Galactose + D-glucosyl-N-acylsphingosine  (cytosol)
   Genes: WP_000177872.1 or ESPG_RS16990

4. beta-D-Galactosyl-1,4-beta-D-glucosylceramide galactohydrolase
   beta-D-Galactosyl-1,4-beta-D-glucosylceramide + H2O ⇌ beta D-Galactose + D-glucosyl-N-acylsphingosine  (cytosol)
   Genes: WP_000177872.1 or ESPG_RS16990

5. Phosphatidate Phosphatase, EC 3.1.3.4
   ceramide 1-phosphate(2-) + H2O → N-acylsphingosine + phosphate  (cytosol)
   Genes: WP_001298457.1

6. Sphingomyelin Synthase (Homo Sapiens)
   N-acylsphingosine + Phosphatidylcholine → diglyceride + sphingomyelin betaine  (cytosol)
   Genes: WP_000461633.1
   MetaNetX MNXR104453

7. Sphingomyelin Phosphodiesterase, EC 3.1.4.12
   H2O + sphingomyelin betaine → choline phosphate(1-) + N-acylsphingosine + H+  (cytosol)
   Genes: ESPG_RS10335

8. S-Adenosyl-L-Methionine:Phosphodimethylethanolamine N-Methyltransferase, EC 2.1.1.103
   Phosphodimethylethanolamine + S-Adenosyl-L-methionine ⇌ S-Adenosyl-L-homocysteine + choline phosphate(1-)  (cytosol)
   Genes: WP_000139094.1
   KEGG R06869; MetaNetX MNXR105386

9. S-Adenosyl-L-Methionine:Methylethanolamine Phosphate N-Methyltransferase, EC 2.1.1.103
   N-methylethanolaminium phosphate(1-) + S-Adenosyl-L-methionine ⇌ Phosphodimethylethanolamine + S-Adenosyl-L-homocysteine + 2 H+  (cytosol)
   Genes: WP_000139094.1
   KEGG R06868; MetaNetX MNXR105385

10. Phosphatidate Phosphatase, EC 3.1.3.4
   H2O + sphingosine 1-phosphate(1-) → phosphate + sphingosine(1+)  (cytosol)
   Genes: WP_001298457.1

11. Sialidase, Cytosol (Neu2)
   N-acetylneuraminosyl-D-galactosyl-N-acetyl-D-galactosaminyl-(N-acetylneuraminosyl)-D-galactosyl-D-glucosylceramide dianion + H2O → N-acetylneuraminate + ganglioside GM1  (cytosol)
   Genes: WP_000871492.1

12. Serine C-Palmitoyltransferase, EC 2.3.1.50
   H+ + Palmitoyl-CoA (n-C16:0CoA) + L-serine → (2S)-1-hydroxy-3-oxooctadecan-2-aminium + CO2 + CoA  (cytosol)
   Genes: WP_000184865.1
   KEGG R01281; MetaNetX MNXR104347

13. 3-Sn-Phosphatidate Phosphohydrolase Sphingolipid Metabolism, EC 3.1.3.4
   H2O + (2S,3R)-2-azaniumyl-3-hydroxyoctadecyl phosphate → phosphate + sphinganine(1+)  (cytosol)
   Genes: WP_001298457.1

Genes: WP_000871492.1, WP_000177872.1, ESPG_RS16990, WP_001298457.1, ESPG_RS10335, WP_000184865.1, WP_000461633.1, WP_000139094.1